Path2Models BMID000000141801: Drug metabolism - other enzymes
Organism: Bordetella avium (strain 197N)
1 reaction and 1 gene.
The model assigns no subsystems; reactions are grouped by the KEGG pathway of their KEGG reaction, so a group may be only a fragment of its pathway. Arrows are two-way because the pipeline did not curate directions.

- H(+) + 6-methylthiopurine + S-adenosyl-L-homocysteine <-> purine-6-thiol + S-adenosyl-L-methionine in the intracellular. S-Adenosyl-L-methionine:thiopurine S-methyltransferase (EC 2.1.1.67), encoded by MetaCyc_GCKI_1040_MONOMER. KEGG R03701, R08236.